Tryptophan metabolism in Niastella koreensis GR20-10
Subsystem of KBase model GCF_000246855.1, a genome-scale metabolic model of Niastella koreensis GR20-10. It holds 3 reactions and 4 genes.
The model file names no subsystems; reactions are grouped by the subsystem or pathway that their identifiers have in BiGG, VMH, KEGG or MetaCyc, so a group may be only a fragment of its pathway.

1. 3-Hydroxy-L-kynurenine hydrolase (rxn01930_c0), EC 3.7.1.3
   H2O + 3-Hydroxy-L-kynurenine → L-Alanine + H+ + 3-Hydroxyanthranilate  (cytosol)
   Genes: NIAKO_RS22360

2. Indole-3-acetamide amidohydrolase (rxn02222_c0), EC 3.5.1.4
   H2O + Indole-3-acetamide → NH3 + Indoleacetate  (cytosol)
   Genes: NIAKO_RS02255 and NIAKO_RS21480

3. L-tryptophan:oxygen 2,3-oxidoreductase (decyclizing) (rxn00478_c0), EC 1.13.11.11, 1.13.11.52
   O2 + L-Tryptophan → N-Formylkynurenine  (cytosol)
   Genes: NIAKO_RS33835